446043.0 (lanl/friendlyNets): Histidine metabolism
Organism: uncultured Lachnospira sp.
12 reactions and 14 genes.
The model file names no subsystems; reactions are grouped by the subsystem or pathway that their identifiers have in BiGG, VMH, KEGG or MetaCyc, so a group may be only a fragment of its pathway.

reaction | equation | compartment | EC | gene rule | PMID
rxn02320_c0: 5-Amino-2-oxopentanoate:2-oxoglutarate aminotransferase | L-histidinol-phosphate + 2-Oxoglutarate <-> imidazole acetol-phosphate + L-Glutamate | cytosol | 2.6.1.9 | SCI82015.1 or SCJ57492.1 | -
rxn00375_c0: N-Formyl-L-glutamate amidohydrolase | N-Formyl-L-glutamate + H2O <-> Formate + L-Glutamate | cytosol | 3.5.1.68 | SCJ79934.1 | -
rxn00789_c0: 1-(5-phospho-D-ribosyl)-ATP:diphosphate phospho-alpha-D-ribosyl-transferase | ATP + PRPP -> Phosphoribosyl-ATP + PPi + H+ | cytosol | 2.4.2.17 | SCI85559.1 or SCI85593.1 | -
rxn02834_c0: Phosphoribosyl-ATP pyrophosphohydrolase | H2O + Phosphoribosyl-ATP -> PPi + 2 H+ + Phosphoribosyl-AMP | cytosol | 3.6.1.31 | SCI85710.1 | -
rxn02835_c0: 1-(5-phospho-D-ribosyl)-AMP 1,6-hydrolase | Phosphoribosyl-AMP + H2O <-> phosphoribosylformiminoaicar-phosphate | cytosol | 3.5.4.19 | SCI85710.1 | -
rxn03175_c0: N-(5'-Phospho-D-ribosylformimino)-5-amino-1- (5''-phospho-D-ribosyl)-4-imidazolecarboxamide ketol-isomerase | H+ + phosphoribosylformiminoaicar-phosphate <-> phosphoribulosylformimino-AICAR-phosphate | cytosol | 5.3.1.16 | SCJ45034.1 | -
rxn03135_c0: Imidazole-glycerol-3-phosphate synthase | L-Glutamine + phosphoribulosylformimino-AICAR-phosphate -> D-erythro-imidazol-glycerol-phosphate + L-Glutamate + 2 H+ + AICAR | cytosol | 2.4.2.-, 4.1.3.-, 4.3.2.10 | SCJ46845.1 or SCJ46815.1 | -
rxn02473_c0: D-erythro-1-(Imidazol-4-yl)glycerol 3-phosphate hydro-lyase | D-erythro-imidazol-glycerol-phosphate -> H2O + imidazole acetol-phosphate | cytosol | 4.2.1.19 | SCI85671.1 | -
rxn02160_c0: L-Histidinol-phosphate phosphohydrolase | H2O + L-histidinol-phosphate -> L-Histidinol + Phosphate | cytosol | 3.1.3.15 | SCJ70377.1 or SCJ24103.1 | -
rxn02159_c0: L-Histidinol:NAD+ oxidoreductase | NAD + L-Histidinol <-> L-Histidinal + NADH + H+ | cytosol | 1.1.1.23 | SCI85634.1 | -
rxn00863_c0: L-Histidinal:NAD+ oxidoreductase | H2O + NAD + L-Histidinal -> L-Histidine + NADH + 2 H+ | cytosol | 1.1.1.23 | SCI85634.1 | -
rxn02853_c0: Imidazole acetaldehyde:NAD+ oxidoreductase | Imidazole acetaldehyde + H2O + NAD -> 4-Imidazoleacetate + NADH + 2 H+ | cytosol | 1.2.1.3 | SCJ73428.1 | -

Genes: SCI82015.1, SCJ57492.1, SCI85559.1, SCI85593.1, SCJ70377.1, SCJ24103.1, SCI85634.1, SCJ79934.1, SCI85710.1, SCJ45034.1, SCJ46845.1, SCJ46815.1, SCJ73428.1, SCI85671.1